iFF708 (Sophlechim/Modelagem-in-silico-de-plataformas-microbianas-em-escala-gen-mica): Glyoxalate and dicarboxylate metabolism
Organism: Saccharomyces cerevisiae S288C
3 reactions and 3 genes.

- (R)-S-lactoylglutathione_C13H21N3O8S => glutathione_C10H17N3O6S + (R)-lactate_C3H6O3 in the mitochondrion. Hydroxyacylglutathione hydrolase, mitochondrial (EC 3.1.2.6), encoded by GLO4 [YOR040W].
- (R)-S-lactoylglutathione_C13H21N3O8S => (R)-lactate_C3H6O3 + glutathione_C10H17N3O6S in the cytosol. Hydroxyacylglutathione hydrolase, cytoplasmic isozyme (EC 3.1.2.6), encoded by GLO2 [YDR272W].
- methylglyoxal_C3H4O2 + glutathione_C10H17N3O6S <=> (R)-S-lactoylglutathione_C13H21N3O8S in the cytosol. Lactoylglutathione lyase (EC 4.4.1.5), encoded by GLO1 [YML004C].